Metabolic pathways - Eubacterium eligens (part 4 of 5)
KEGG pathway eel01100
Organism: Eubacterium eligens (Prokaryotes > Bacteria > Clostridia > Lachnospira)
Derived from the reference map by orthology, which does not show that the pathway is active here.

Further reactions:
* Starch <=> Maltodextrin. Starch + n H2O <=> (n+1) Maltodextrin (R11261, EC 3.2.1.68). Catalysed by isoamylase: EUBELI_01311.
* L-Threonine <=> 2-Oxobutanoate. L-Threonine <=> 2-Oxobutanoate + Ammonia (R00996, EC 4.3.1.19). Catalysed by threonine dehydratase: EUBELI_01056.
* 7,8-Dihydroneopterin 3'-triphosphate <=> 6-Pyruvoyltetrahydropterin. 7,8-Dihydroneopterin 3'-triphosphate <=> 6-Pyruvoyltetrahydropterin + Triphosphate (R04286, EC 4.2.3.12). Catalysed by 6-pyruvoyltetrahydropterin/6-carboxytetrahydropterin synthase: EUBELI_20139, EUBELI_20445.
* dUTP <=> dUMP. dUTP + H2O <=> dUMP + Diphosphate (R02100, EC 3.6.1.23). Catalysed by dUTP diphosphatase: EUBELI_20494.
* dUMP <=> dTMP. 5,10-Methylenetetrahydrofolate + dUMP + NADPH + H+ <=> Tetrahydrofolate + dTMP + NADP+ (R06613, EC 2.1.1.148). Catalysed by thymidylate synthase (FAD): EUBELI_10035.
* Ammonia <=> L-Glutamine. ATP + L-Glutamate + Ammonia <=> ADP + Orthophosphate + L-Glutamine (R00253, EC 6.3.1.2). Catalysed by glutamine synthetase: EUBELI_00431, EUBELI_01835.
* L-Serine <=> Pyruvate. L-Serine <=> Pyruvate + Ammonia (R00220, EC 4.3.1.17, 4.3.1.19). Catalysed by L-serine dehydratase: EUBELI_20337, EUBELI_20338; threonine dehydratase: EUBELI_01056.
* 3-Aminopropanal <=> beta-Alanine. 3-Aminopropanal + NAD+ + H2O <=> beta-Alanine + NADH + H+ (R00904, EC 1.2.1.3). Catalysed by aldehyde dehydrogenase (NAD+): EUBELI_00427.
* N-Acetyl-alpha-D-galactosamine 1-phosphate <=> UDP-N-acetyl-D-galactosamine. UTP + N-Acetyl-alpha-D-galactosamine 1-phosphate <=> Diphosphate + UDP-N-acetyl-D-galactosamine (R10183, EC 2.7.7.83). Catalysed by UDP-N-acetylglucosamine/UDP-N-acetylgalactosamine diphosphorylase: EUBELI_20425.
* S-Adenosyl-L-methionine <=> S-Adenosyl-L-homocysteine. S-Adenosyl-L-methionine + DNA cytosine <=> S-Adenosyl-L-homocysteine + 5-Methylcytosine in DNA (R04858, EC 2.1.1.37). Catalysed by DNA (cytosine-5)-methyltransferase 1: EUBELI_01793, EUBELI_01794.
* N4-Acetylaminobutanal <=> 4-Acetamidobutanoate. N4-Acetylaminobutanal + NAD+ + H2O <=> 4-Acetamidobutanoate + NADH + H+ (R05050, EC 1.2.1.3). Catalysed by aldehyde dehydrogenase (NAD+): EUBELI_00427.
* Sulfate <=> Adenylyl sulfate. ATP + Sulfate <=> Diphosphate + Adenylyl sulfate (R00529, EC 2.7.7.4). Catalysed by sulfate adenylyltransferase subunit 1: EUBELI_01893; sulfate adenylyltransferase subunit 2: EUBELI_01894.
* Adenylyl sulfate <=> Sulfite. AMP + Sulfite + FAD <=> Adenylyl sulfate + FADH2 (R08553, EC 1.8.99.2). Catalysed by adenylylsulfate reductase, subunit A: EUBELI_01896; adenylylsulfate reductase, subunit B: EUBELI_01895.
* 1-Acyl-sn-glycerol 3-phosphate <=> Phosphatidate. Phosphatidate + CoA <=> 1-Acyl-sn-glycerol 3-phosphate + Acyl-CoA (R02241, EC 2.3.1.51). Catalysed by 1-acyl-sn-glycerol-3-phosphate acyltransferase: EUBELI_00166, EUBELI_20323, EUBELI_20331.
* 2,5-Dioxopentanoate <=> 2-Oxoglutarate. 2,5-Dioxopentanoate + NADP+ + H2O <=> 2-Oxoglutarate + NADPH + H+ (R00264, EC 1.2.1.3). Catalysed by aldehyde dehydrogenase (NAD+): EUBELI_00427.
* (S)-1-Pyrroline-5-carboxylate <=> L-Proline. L-Proline + NAD+ <=> (S)-1-Pyrroline-5-carboxylate + NADH + H+ (R01248, EC 1.5.1.2). Catalysed by pyrroline-5-carboxylate reductase: EUBELI_01117.
* alpha-D-Glucose 6-phosphate <=> D-Glucose 1-phosphate. D-Glucose 1-phosphate <=> alpha-D-Glucose 6-phosphate (R00959, EC 5.4.2.2). Catalysed by phosphoglucomutase: EUBELI_01623.
* Pectin <=> Pectate. Pectin + n H2O <=> n Methanol + Pectate (R02362, EC 3.1.1.11). Catalysed by pectinesterase: EUBELI_01174.
* Phosphatidate <=> CDP-diacylglycerol. CTP + Phosphatidate <=> Diphosphate + CDP-diacylglycerol (R01799, EC 2.7.7.41). Catalysed by phosphatidate cytidylyltransferase: EUBELI_00851.
* L-Arogenate <=> L-Phenylalanine. L-Arogenate <=> L-Phenylalanine + H2O + CO2 (R00691, EC 4.2.1.51). Catalysed by chorismate mutase / prephenate dehydratase: EUBELI_20426.
* UDP-2-acetamido-4-dehydro-2,6-dideoxyglucose <=> UDP-2-acetamido-4-amino-2,4,6-trideoxy-D-galactose. UDP-2-acetamido-4-dehydro-2,6-dideoxyglucose + L-Glutamate <=> UDP-2-acetamido-4-amino-2,4,6-trideoxy-D-galactose + 2-Oxoglutarate (R13442, EC 2.6.1.-). Catalysed by UDP-4-amino-4,6-dideoxy-N-acetyl-beta-L-altrosamine / UDP-2-acetamido-4-dehydro-2,6-dideoxyglucose transaminase: EUBELI_00079.
* UDP-N-acetyl-alpha-D-glucosamine <=> UDP-N-acetyl-D-mannosamine (R00420, EC 5.1.3.14). Catalysed by UDP-N-acetylglucosamine 2-epimerase (non-hydrolysing): EUBELI_00249.
* UDP-alpha-D-galactose <=> UDP-alpha-D-galactofuranose (R00505, EC 5.4.99.9). Catalysed by UDP-galactopyranose mutase: EUBELI_00132.
* Hexadecanoic acid <=> Palmitoyl-CoA. ATP + Hexadecanoic acid + CoA <=> AMP + Palmitoyl-CoA + Diphosphate (R01280, EC 6.2.1.3). Catalysed by long-chain-fatty-acid---CoA ligase: EUBELI_20330.
* D-Ribose 5-phosphate <=> 5-Phospho-alpha-D-ribose 1-diphosphate. ATP + D-Ribose 5-phosphate <=> AMP + 5-Phospho-alpha-D-ribose 1-diphosphate (R01049, EC 2.7.6.1). Catalysed by ribose-phosphate pyrophosphokinase: EUBELI_01922.
* D-Ribose 5-phosphate + D-Glyceraldehyde 3-phosphate + L-Glutamine <=> Pyridoxal phosphate. D-Ribose 5-phosphate + D-Glyceraldehyde 3-phosphate + L-Glutamine <=> Pyridoxal phosphate + L-Glutamate + 3 H2O + Orthophosphate (R10089, EC 4.3.3.6). Catalysed by pyridoxal 5'-phosphate synthase pdxS subunit: EUBELI_20439; pyridoxal 5'-phosphate synthase pdxT subunit: EUBELI_20440.
* Malonyl-[acyl-carrier protein] + Hexadecanoyl-[acp] <=> 3-Oxostearoyl-[acp]. Hexadecanoyl-[acp] + Malonyl-[acyl-carrier protein] <=> 3-Oxostearoyl-[acp] + Acyl-carrier protein + CO2 (R07762, EC 2.3.1.179). Catalysed by 3-oxoacyl-[acyl-carrier-protein] synthase II: EUBELI_01719.
* 3-Oxostearoyl-[acp] <=> (3R)-3-Hydroxyoctadecanoyl-[acyl-carrier protein]. 3-Oxostearoyl-[acp] + NADPH + H+ <=> (3R)-3-Hydroxyoctadecanoyl-[acyl-carrier protein] + NADP+ (R07763, EC 1.1.1.100). Catalysed by 3-oxoacyl-[acyl-carrier protein] reductase: EUBELI_00362, EUBELI_01720, EUBELI_20280.
* (3R)-3-Hydroxyoctadecanoyl-[acyl-carrier protein] <=> (2E)-Octadecenoyl-[acp]. (3R)-3-Hydroxyoctadecanoyl-[acyl-carrier protein] <=> (2E)-Octadecenoyl-[acp] + H2O (R07764, EC 2.3.1.-, 4.2.1.-). Catalysed by 3-hydroxyacyl-[acyl-carrier-protein] dehydratase: EUBELI_01718, EUBELI_20279.
* (2E)-Octadecenoyl-[acp] <=> Octadecanoyl-[acyl-carrier protein]. (2E)-Octadecenoyl-[acp] + NADH + H+ <=> Octadecanoyl-[acyl-carrier protein] + NAD+ (R07765, EC 1.3.1.9). Catalysed by enoyl-[acyl-carrier protein] reductase II: EUBELI_01722.
* Retinol <=> Retinal. Retinol + NAD+ <=> Retinal + NADH + H+ (R02124, EC 1.1.1.1). Catalysed by alcohol dehydrogenase: EUBELI_01490.
* CoA <=> Acyl-carrier protein. CoA + Apo-[acyl-carrier protein] <=> Adenosine 3',5'-bisphosphate + Acyl-carrier protein (R01625, EC 2.7.8.-). Catalysed by 4'-phosphopantetheinyl transferase: EUBELI_01686.
* Acetoacetyl-CoA <=> (S)-3-Hydroxybutanoyl-CoA. (S)-3-Hydroxybutanoyl-CoA + NADP+ <=> Acetoacetyl-CoA + NADPH + H+ (R01976, EC 1.1.1.157). Catalysed by 3-hydroxybutyryl-CoA dehydrogenase: EUBELI_01653.
* Propanoyl-CoA <=> Propanoyl phosphate. Propanoyl-CoA + Orthophosphate <=> Propanoyl phosphate + CoA (R00921, EC 2.3.1.8). Catalysed by phosphate acetyltransferase: EUBELI_01065.
* L-Glutamate <=> L-Glutamine. L-Glutamine + H2O <=> L-Glutamate + Ammonia (R00256, EC 6.3.5.5). Catalysed by carbamoyl-phosphate synthase large subunit: EUBELI_20410; carbamoyl-phosphate synthase small subunit: EUBELI_20411.
* L-Glutamate <=> D-Glutamate (R00260, EC 5.1.1.3). Catalysed by glutamate racemase: EUBELI_01280.
* 2-Oxoglutarate <=> L-Glutamate. 2 L-Glutamate + NADP+ <=> L-Glutamine + 2-Oxoglutarate + NADPH + H+ (R00114, EC 1.4.1.13). Catalysed by glutamate synthase (NADPH) large chain: EUBELI_01411; glutamate synthase (NADPH) small chain: EUBELI_00917, EUBELI_01410, EUBELI_01910.
* (4R)-4-Hydroxy-2-oxoglutarate <=> L-erythro-4-Hydroxyglutamate. L-erythro-4-Hydroxyglutamate + 2-Oxoglutarate <=> (4R)-4-Hydroxy-2-oxoglutarate + L-Glutamate (R05052, EC 2.6.1.1). Catalysed by aspartate aminotransferase: EUBELI_00628.
* Pyridoxine <=> Pyridoxine phosphate. ATP + Pyridoxine <=> ADP + Pyridoxine phosphate (R01909, EC 2.7.1.35). Catalysed by pyridoxine kinase: EUBELI_01355.
* Ammonia <=> Hydroxylamine. Ammonia + NAD+ + H2O <=> Hydroxylamine + NADH + H+ (R00143, EC 1.7.99.1). Catalysed by hydroxylamine reductase: EUBELI_01265.
* Ammonia <=> Carbamoyl phosphate. ATP + Ammonia + HCO3- <=> ADP + Carbamoyl phosphate + H2O (R00150, EC 2.7.2.2). Catalysed by carbamate kinase: EUBELI_00708.
* Acetaldehyde <=> Acetate. Acetaldehyde + NAD+ + H2O <=> Acetate + NADH + H+ (R00710, EC 1.2.1.3). Catalysed by aldehyde dehydrogenase (NAD+): EUBELI_00427.
* Pyruvate <=> Acetyl-CoA. Acetyl-CoA + Formate <=> CoA + Pyruvate (R00212, EC 2.3.1.54). Catalysed by formate C-acetyltransferase: EUBELI_20055.
* Pyruvate <=> (S)-Lactate. (S)-Lactate + NAD+ <=> Pyruvate + NADH + H+ (R00703, EC 1.1.1.27). Catalysed by L-lactate dehydrogenase: EUBELI_20026.
* Pyruvate <=> L-Cysteine. L-Cysteine + H2O <=> Hydrogen sulfide + Pyruvate + Ammonia (R00782, EC 4.4.1.13). Catalysed by cysteine-S-conjugate beta-lyase: EUBELI_20126.
* L-Cystine <=> Thiocysteine. L-Cystine + H2O <=> Pyruvate + Ammonia + Thiocysteine (R02408, EC 4.4.1.13). Catalysed by cysteine-S-conjugate beta-lyase: EUBELI_20126.
* L-Cysteate <=> 3-Sulfopyruvate. L-Cysteate + 2-Oxoglutarate <=> 3-Sulfopyruvate + L-Glutamate (R02433, EC 2.6.1.1). Catalysed by aspartate aminotransferase: EUBELI_00628.
* D-Alanine <=> D-Alanyl-D-alanine. ATP + 2 D-Alanine <=> ADP + Orthophosphate + D-Alanyl-D-alanine (R01150, EC 6.3.2.4). Catalysed by D-alanine-D-alanine ligase: EUBELI_00604.
* 3-Sulfinylpyruvate <=> 3-Sulfino-L-alanine. 3-Sulfino-L-alanine + 2-Oxoglutarate <=> 3-Sulfinylpyruvate + L-Glutamate (R02619, EC 2.6.1.1). Catalysed by aspartate aminotransferase: EUBELI_00628.
* L-Cysteine + [Enzyme]-cysteine <=> [Enzyme]-S-sulfanylcysteine. [Enzyme]-cysteine + L-Cysteine <=> [Enzyme]-S-sulfanylcysteine + L-Alanine (R07460, EC 2.8.1.7). Catalysed by cysteine desulfurase: EUBELI_01161, EUBELI_01194, EUBELI_20369.
* Mercaptopyruvate <=> L-Cysteine. L-Cysteine + 2-Oxoglutarate <=> Mercaptopyruvate + Glutamate (R00896, EC 2.6.1.1). Catalysed by aspartate aminotransferase: EUBELI_00628.
* Phosphoenolpyruvate <=> Pyruvate. Nucleoside triphosphate + Pyruvate <=> NDP + Phosphoenolpyruvate (R02320, EC 2.7.1.40). Catalysed by pyruvate kinase: EUBELI_01133.
* Oxaloacetate <=> L-Aspartate. L-Aspartate + H2O + Oxygen <=> Oxaloacetate + Ammonia + Hydrogen peroxide (R00357, EC 1.4.3.16). Catalysed by L-aspartate oxidase: EUBELI_01430.
* Oxaloacetate <=> Pyruvate. Oxaloacetate + 2 Sodium cation <=> Pyruvate + CO2 + 2 Sodium cation (R12212, EC 7.2.4.2). Catalysed by oxaloacetate decarboxylase (Na+ extruding) subunit alpha: EUBELI_00924; carboxybiotin decarboxylase: EUBELI_00923.
* L-Threonine O-3-phosphate <=> D-1-Aminopropan-2-ol O-phosphate. L-Threonine O-3-phosphate <=> D-1-Aminopropan-2-ol O-phosphate + CO2 (R06530, EC 4.1.1.81). Catalysed by threonine-phosphate decarboxylase: EUBELI_20174.
* (S)-Methylmalonate semialdehyde <=> Methylmalonate. (S)-Methylmalonate semialdehyde + NAD+ + H2O <=> Methylmalonate + NADH + H+ (R03869, EC 1.2.1.3). Catalysed by aldehyde dehydrogenase (NAD+): EUBELI_00427.
* Mandelonitrile <=> Prunasin. Prunasin + H2O <=> Mandelonitrile + D-Glucose (R02558, EC 3.2.1.21). Catalysed by beta-glucosidase: EUBELI_20533.
* Prunasin <=> Amygdalin. Prunasin + D-Glucose <=> Amygdalin + H2O (R02985, EC 3.2.1.21). Catalysed by beta-glucosidase: EUBELI_20533.
* Quercetin <=> Isoquercitrin. Isoquercitrin + H2O <=> Quercetin + beta-D-Glucose (R13065, EC 3.2.1.21). Catalysed by beta-glucosidase: EUBELI_20533.
* Glycerone phosphate <=> Methylglyoxal. Glycerone phosphate <=> Methylglyoxal + Orthophosphate (R01016, EC 4.2.3.3). Catalysed by methylglyoxal synthase: EUBELI_01004.
* D-Fructose 6-phosphate <=> D-Fructose 1,6-bisphosphate. Diphosphate + D-Fructose 6-phosphate <=> Orthophosphate + D-Fructose 1,6-bisphosphate (R00764, EC 2.7.1.90). Catalysed by ATP-dependent phosphofructokinase / diphosphate-dependent phosphofructokinase: EUBELI_00060, EUBELI_00064, EUBELI_00483.
* GTP <=> Guanosine 3'-diphosphate 5'-triphosphate. ATP + GTP <=> AMP + Guanosine 3'-diphosphate 5'-triphosphate (R00429, EC 2.7.6.5). Catalysed by GTP diphosphokinase / guanosine-3',5'-bis(diphosphate) 3'-diphosphatase: EUBELI_20488; GTP pyrophosphokinase: EUBELI_01032, EUBELI_20124, EUBELI_20661.
* Guanosine 3',5'-bis(diphosphate) <=> GDP. Guanosine 3',5'-bis(diphosphate) + H2O <=> GDP + Diphosphate (R00336, EC 3.1.7.2). Catalysed by GTP diphosphokinase / guanosine-3',5'-bis(diphosphate) 3'-diphosphatase: EUBELI_20488.
* GDP <=> GTP. GTP + Pyruvate <=> GDP + Phosphoenolpyruvate (R00430, EC 2.7.1.40). Catalysed by pyruvate kinase: EUBELI_01133.
* Guanine <=> GMP. GMP + Diphosphate <=> Guanine + 5-Phospho-alpha-D-ribose 1-diphosphate (R01229, EC 2.4.2.22, 2.4.2.8). Catalysed by hypoxanthine phosphoribosyltransferase: EUBELI_01869; xanthine phosphoribosyltransferase: EUBELI_01491.
* Xanthine <=> Xanthosine 5'-phosphate. Xanthosine 5'-phosphate + Diphosphate <=> Xanthine + 5-Phospho-alpha-D-ribose 1-diphosphate (R02142, EC 2.4.2.22, 2.4.2.8). Catalysed by hypoxanthine phosphoribosyltransferase: EUBELI_01869; xanthine phosphoribosyltransferase: EUBELI_01491.
* Xanthosine <=> Xanthine. Xanthosine + Orthophosphate <=> Xanthine + alpha-D-Ribose 1-phosphate (R02297, EC 2.4.2.1). Catalysed by purine-nucleoside phosphorylase: EUBELI_00963.
* dGTP <=> dGMP. dGTP + H2O <=> dGMP + Diphosphate (R01855, EC 3.6.1.-). Catalysed by XTP/dITP diphosphohydrolase: EUBELI_00400.
* dGTP <=> Deoxyguanosine. dGTP + H2O <=> Deoxyguanosine + Triphosphate (R01856, EC 3.1.5.1). Catalysed by dGTPase: EUBELI_00675.
* Deoxyguanosine <=> dGMP. dGMP + H2O <=> Deoxyguanosine + Orthophosphate (R01968, EC 3.1.3.89). Catalysed by 5'-deoxynucleotidase: EUBELI_01247.
* Deoxyguanosine <=> Guanine. Deoxyguanosine + Orthophosphate <=> Guanine + 2-Deoxy-D-ribose 1-phosphate (R01969, EC 2.4.2.1). Catalysed by purine-nucleoside phosphorylase: EUBELI_00963.
* GTP <=> dGTP. GTP + Formate <=> dGTP + CO2 + H2O (R11633, EC 1.1.98.6). Catalysed by ribonucleoside-triphosphate reductase (formate): EUBELI_01571.
* Dihydrofolate <=> Folate. Dihydrofolate + NAD+ <=> Folate + NADH + H+ (R02235, EC 1.5.1.3). Catalysed by dihydrofolate reductase: EUBELI_01270.
* Folate <=> Tetrahydrofolate. Tetrahydrofolate + 2 NAD+ <=> Folate + 2 NADH + 2 H+ (R00937, EC 1.5.1.3). Catalysed by dihydrofolate reductase: EUBELI_01270.
* Folinic acid <=> 5,10-Methenyltetrahydrofolate. ATP + Folinic acid + H+ <=> ADP + Orthophosphate + 5,10-Methenyltetrahydrofolate (R02301, EC 6.3.3.2). Catalysed by 5-formyltetrahydrofolate cyclo-ligase: EUBELI_00986.
* Tetrahydrofolate <=> 10-Formyltetrahydrofolate. L-Methionyl-tRNA + 10-Formyltetrahydrofolate <=> Tetrahydrofolate + N-Formylmethionyl-tRNA (R03940, EC 2.1.2.9). Catalysed by methionyl-tRNA formyltransferase: EUBELI_00716.
* Tetrahydrofolate <=> 5,10-Methenyltetrahydrofolate. 5'-Phosphoribosylglycinamide + 5,10-Methenyltetrahydrofolate + H2O <=> 5'-Phosphoribosyl-N-formylglycinamide + Tetrahydrofolate (R04326, EC 2.1.2.2). Catalysed by phosphoribosylglycinamide formyltransferase 1: EUBELI_00550.
* Folate <=> Tetrahydrofolate. Tetrahydrofolate + 2 NADP+ <=> Folate + 2 NADPH + 2 H+ (R00940, EC 1.5.1.3). Catalysed by dihydrofolate reductase: EUBELI_01270.
* Dihydrofolate <=> Folate. Dihydrofolate + NADP+ <=> Folate + NADPH + H+ (R02236, EC 1.5.1.3). Catalysed by dihydrofolate reductase: EUBELI_01270.
* L-Methionine <=> Methanethiol. O-Acetyl-L-homoserine + Methanethiol <=> L-Methionine + Acetate (R00651, EC 2.5.1.49). Catalysed by O-acetylhomoserine (thiol)-lyase: EUBELI_00638, EUBELI_20370, EUBELI_20605.
* P1,P4-Bis(5'-adenosyl)tetraphosphate <=> ADP. P1,P4-Bis(5'-adenosyl)tetraphosphate + H2O <=> 2 ADP (R00125, EC 3.6.1.41). Catalysed by bis(5'-nucleosyl)-tetraphosphatase (symmetrical): EUBELI_01011.
* Adenosine <=> Adenine. Adenosine + Orthophosphate <=> Adenine + alpha-D-Ribose 1-phosphate (R01561, EC 2.4.2.1). Catalysed by purine-nucleoside phosphorylase: EUBELI_00963; purine-nucleoside/S-methyl-5'-thioadenosine phosphorylase / adenosine deaminase: EUBELI_01042.
* AMP <=> Adenine. AMP + Diphosphate <=> Adenine + 5-Phospho-alpha-D-ribose 1-diphosphate (R00190, EC 2.4.2.7). Catalysed by adenine phosphoribosyltransferase: EUBELI_00962.
* dATP <=> dADP. dATP + Pyruvate <=> dADP + Phosphoenolpyruvate (R01138, EC 2.7.1.40). Catalysed by pyruvate kinase: EUBELI_01133.
* dADP <=> dAMP. ATP + dAMP <=> ADP + dADP (R01547, EC 2.7.4.3). Catalysed by adenylate kinase: EUBELI_00320.
* dAMP <=> Deoxyadenosine. dAMP + H2O <=> Deoxyadenosine + Orthophosphate (R02088, EC 3.1.3.89). Catalysed by 5'-deoxynucleotidase: EUBELI_01247.
* Deoxyadenosine <=> Deoxyinosine. Deoxyadenosine + H2O <=> Deoxyinosine + Ammonia (R02556, EC 3.5.4.4). Catalysed by adenosine deaminase: EUBELI_20502.
* Deoxyadenosine <=> Adenine. Deoxyadenosine + Orthophosphate <=> Adenine + 2-Deoxy-D-ribose 1-phosphate (R02557, EC 2.4.2.1). Catalysed by purine-nucleoside phosphorylase: EUBELI_00963.
* ATP <=> dATP. ATP + Formate <=> dATP + CO2 + H2O (R11634, EC 1.1.98.6). Catalysed by ribonucleoside-triphosphate reductase (formate): EUBELI_01571.
* 1-(5'-Phosphoribosyl)-5-amino-4-imidazolecarboxamide <=> 5-Amino-4-imidazolecarboxyamide. 1-(5'-Phosphoribosyl)-5-amino-4-imidazolecarboxamide + Diphosphate <=> 5-Amino-4-imidazolecarboxyamide + 5-Phospho-alpha-D-ribose 1-diphosphate (R04378, EC 2.4.2.7). Catalysed by adenine phosphoribosyltransferase: EUBELI_00962.
* Hypoxanthine <=> Deoxyinosine. Deoxyinosine + Orthophosphate <=> Hypoxanthine + 2-Deoxy-D-ribose 1-phosphate (R02748, EC 2.4.2.1). Catalysed by purine-nucleoside phosphorylase: EUBELI_00963.
* IMP <=> Hypoxanthine. IMP + Diphosphate <=> Hypoxanthine + 5-Phospho-alpha-D-ribose 1-diphosphate (R01132, EC 2.4.2.8). Catalysed by hypoxanthine phosphoribosyltransferase: EUBELI_01869.
* Dimethylallyl diphosphate <=> tRNA containing 6-isopentenyladenosine. Dimethylallyl diphosphate + tRNA adenine <=> Diphosphate + tRNA containing 6-isopentenyladenosine (R01122, EC 2.5.1.75). Catalysed by tRNA dimethylallyltransferase: EUBELI_00992.
* 2-Oxobutanoate <=> Propanoyl-CoA. 2-Oxobutanoate + CoA <=> Propanoyl-CoA + Formate (R06987, EC 2.3.1.54). Catalysed by formate C-acetyltransferase: EUBELI_20055.
* D-Fructose 1-phosphate <=> Glycerone phosphate. D-Fructose 1-phosphate <=> Glycerone phosphate + D-Glyceraldehyde (R02568, EC 4.1.2.13). Catalysed by fructose-bisphosphate aldolase, class II: EUBELI_01833.
* D-Fructose 1-phosphate <=> D-Fructose 1,6-bisphosphate. ATP + D-Fructose 1-phosphate <=> ADP + D-Fructose 1,6-bisphosphate (R13203, EC 2.7.1.56). Catalysed by 1-phosphofructokinase: EUBELI_20518.
* D-Fructose <=> D-Fructose 1-phosphate. Protein N(pi)-phospho-L-histidine + D-Fructose <=> Protein histidine + D-Fructose 1-phosphate (R03232, EC 2.7.1.202). Catalysed by fructose PTS system EIIBC or EIIC component: EUBELI_20517.
* alpha-D-Glucose <=> beta-D-Glucose (R01602, EC 5.1.3.3). Catalysed by aldose 1-epimerase: EUBELI_20527.
* beta-D-Glucose <=> beta-D-Glucose 6-phosphate. ATP + beta-D-Glucose <=> ADP + beta-D-Glucose 6-phosphate (R01600, EC 2.7.1.2). Catalysed by glucokinase: EUBELI_01997.
* CTP <=> CMP. CTP + H2O <=> CMP + Diphosphate (R00515, EC 3.6.1.-). Catalysed by nucleoside triphosphate pyrophosphatase: EUBELI_01224.
* Cytidine <=> Uridine. Cytidine + H2O <=> Uridine + Ammonia (R01878, EC 3.5.4.5). Catalysed by cytidine deaminase: EUBELI_00973.
* Cytidine <=> Cytosine. Cytidine + Orthophosphate <=> Cytosine + alpha-D-Ribose 1-phosphate (R02296, EC 2.4.2.2). Catalysed by pyrimidine-nucleoside phosphorylase: EUBELI_01112.
* CMP <=> Cytidine. ATP + Cytidine <=> ADP + CMP (R00513, EC 2.7.1.48). Catalysed by uridine kinase: EUBELI_00679.
* CMP <=> Cytidine. UTP + Cytidine <=> UDP + CMP (R00516). Catalysed by uridine kinase: EUBELI_00679.
* CMP <=> Cytidine. GTP + Cytidine <=> GDP + CMP (R00517, EC 2.7.1.48). Catalysed by uridine kinase: EUBELI_00679.
* CMP <=> Cytidine. dATP + Cytidine <=> dADP + CMP (R01548). Catalysed by uridine kinase: EUBELI_00679.
* CMP <=> Cytidine. dGTP + Cytidine <=> dGDP + CMP (R02091). Catalysed by uridine kinase: EUBELI_00679.
* CMP <=> Cytidine. dCTP + Cytidine <=> dCDP + CMP (R02371). Catalysed by uridine kinase: EUBELI_00679.
* CMP <=> Cytidine. dUTP + Cytidine <=> dUDP + CMP (R02372). Catalysed by uridine kinase: EUBELI_00679.
* CDP <=> CMP. ATP + CMP <=> ADP + CDP (R00512, EC 2.7.4.25). Catalysed by CMP/dCMP kinase: EUBELI_00928, EUBELI_01147.
* dUMP <=> dCMP. dCMP + H2O <=> dUMP + Ammonia (R01663, EC 3.5.4.12). Catalysed by dCMP deaminase: EUBELI_01938.
* dUTP <=> UTP. UTP + Formate <=> dUTP + CO2 + H2O (R11635, EC 1.1.98.6). Catalysed by ribonucleoside-triphosphate reductase (formate): EUBELI_01571.
* CTP <=> dCTP. CTP + Formate <=> dCTP + CO2 + H2O (R11636, EC 1.1.98.6). Catalysed by ribonucleoside-triphosphate reductase (formate): EUBELI_01571.
* Glutaconyl-1-CoA <=> Crotonoyl-CoA. Glutaconyl-1-CoA <=> Crotonoyl-CoA + CO2 (R03028, EC 1.3.8.6, 7.2.4.5). Catalysed by carboxybiotin decarboxylase: EUBELI_00923.
* L-Serine <=> Dehydroalanine. L-Serine <=> Dehydroalanine + H2O (R00590, EC 4.3.1.17). Catalysed by L-serine dehydratase: EUBELI_20337, EUBELI_20338.
* L-Serine <=> 5,10-Methylenetetrahydromethanopterin. L-Serine + 5,6,7,8-Tetrahydromethanopterin <=> 5,10-Methylenetetrahydromethanopterin + Glycine + H2O (R09099, EC 2.1.2.1). Catalysed by glycine hydroxymethyltransferase: EUBELI_00581.
* D-Glycerate <=> 2-Hydroxy-3-oxopropanoate. D-Glycerate + NAD+ <=> 2-Hydroxy-3-oxopropanoate + NADH + H+ (R01745, EC 1.1.1.60). Catalysed by 2-hydroxy-3-oxopropionate reductase: EUBELI_01262.
* D-Glycerate <=> 2-Hydroxy-3-oxopropanoate. D-Glycerate + NADP+ <=> 2-Hydroxy-3-oxopropanoate + NADPH + H+ (R01747, EC 1.1.1.60). Catalysed by 2-hydroxy-3-oxopropionate reductase: EUBELI_01262.
* Hydroxyproline <=> L-1-Pyrroline-3-hydroxy-5-carboxylate. Hydroxyproline + NAD+ <=> L-1-Pyrroline-3-hydroxy-5-carboxylate + NADH + H+ (R03291, EC 1.5.1.2). Catalysed by pyrroline-5-carboxylate reductase: EUBELI_01117.
* Hydroxyproline <=> L-1-Pyrroline-3-hydroxy-5-carboxylate. Hydroxyproline + NADP+ <=> L-1-Pyrroline-3-hydroxy-5-carboxylate + NADPH + H+ (R03293, EC 1.5.1.2). Catalysed by pyrroline-5-carboxylate reductase: EUBELI_01117.
* alpha-D-Ribose 1-phosphate <=> D-Ribose 5-phosphate (R01057, EC 5.4.2.2, 5.4.2.7). Catalysed by phosphoglucomutase: EUBELI_01623; phosphopentomutase: EUBELI_01113.
* UMP <=> UTP. UTP + H2O <=> UMP + Diphosphate (R00662, EC 3.6.1.-). Catalysed by nucleoside triphosphate pyrophosphatase: EUBELI_01224.
* UMP <=> Uracil. UMP + Diphosphate <=> Uracil + 5-Phospho-alpha-D-ribose 1-diphosphate (R00966, EC 2.4.2.9). Catalysed by uracil phosphoribosyltransferase: EUBELI_01256.
* UMP <=> Uridine. UTP + Uridine <=> UDP + UMP (R00967). Catalysed by uridine kinase: EUBELI_00679.
* UMP <=> Uridine. GTP + Uridine <=> GDP + UMP (R00968, EC 2.7.1.48). Catalysed by uridine kinase: EUBELI_00679.
* UMP <=> Uridine. ITP + Uridine <=> IDP + UMP (R00970). Catalysed by uridine kinase: EUBELI_00679.
* UMP <=> Uridine. dGTP + Uridine <=> dGDP + UMP (R01880). Catalysed by uridine kinase: EUBELI_00679.
* UMP <=> Uridine. dTTP + Uridine <=> dTDP + UMP (R02097). Catalysed by uridine kinase: EUBELI_00679.
* UMP <=> Uridine. dCTP + Uridine <=> dCDP + UMP (R02327). Catalysed by uridine kinase: EUBELI_00679.
* UMP <=> Uridine. dUTP + Uridine <=> dUDP + UMP (R02332). Catalysed by uridine kinase: EUBELI_00679.
* Thiamin diphosphate <=> Thiamin monophosphate. Thiamin diphosphate + H2O <=> Thiamin monophosphate + Orthophosphate (R00615, EC 3.6.1.-). Catalysed by ribosome biogenesis GTPase / thiamine phosphate phosphatase: EUBELI_00722.
* Thiamin diphosphate <=> Thiamin triphosphate. Thiamin diphosphate + ADP <=> Thiamin triphosphate + AMP (R11319, EC 2.7.4.3). Catalysed by adenylate kinase: EUBELI_00320.
* 5-Deoxy-D-glucuronate <=> 2-Deoxy-5-keto-D-gluconic acid (R08503, EC 5.3.1.30). Catalysed by 5-deoxy-glucuronate isomerase: EUBELI_20625.
* meso-2,6-Diaminoheptanedioate <=> UDP-N-acetylmuramoyl-L-alanyl-gamma-D-glutamyl-meso-2,6-diaminopimelate. ATP + UDP-N-acetylmuramoyl-L-alanyl-D-glutamate + meso-2,6-Diaminoheptanedioate <=> ADP + Orthophosphate + UDP-N-acetylmuramoyl-L-alanyl-gamma-D-glutamyl-meso-2,6-diaminopimelate (R02788, EC 6.3.2.13). Catalysed by UDP-N-acetylmuramoyl-L-alanyl-D-glutamate--2,6-diaminopimelate ligase: EUBELI_00713.
* UDP-N-acetylmuramoyl-L-alanyl-gamma-D-glutamyl-meso-2,6-diaminopimelate <=> UDP-N-acetylmuramoyl-L-alanyl-D-glutamyl-6-carboxy-L-lysyl-D-alanyl-D-alanine. ATP + UDP-N-acetylmuramoyl-L-alanyl-gamma-D-glutamyl-meso-2,6-diaminopimelate + D-Alanyl-D-alanine <=> ADP + Orthophosphate + UDP-N-acetylmuramoyl-L-alanyl-D-glutamyl-6-carboxy-L-lysyl-D-alanyl-D-alanine (R04617, EC 6.3.2.10). Catalysed by UDP-N-acetylmuramoyl-tripeptide--D-alanyl-D-alanine ligase: EUBELI_00606.
* UDP-N-acetylmuramoyl-L-alanyl-D-glutamyl-6-carboxy-L-lysyl-D-alanyl-D-alanine <=> Undecaprenyl-diphospho-N-acetylmuramoyl-L-alanyl-D-glutamyl-meso-2,6-diaminopimeloyl-D-alanyl-D-alanine. UDP-N-acetylmuramoyl-L-alanyl-D-glutamyl-6-carboxy-L-lysyl-D-alanyl-D-alanine + di-trans,poly-cis-Undecaprenyl phosphate <=> UMP + Undecaprenyl-diphospho-N-acetylmuramoyl-L-alanyl-D-glutamyl-meso-2,6-diaminopimeloyl-D-alanyl-D-alanine (R05630, EC 2.7.8.13). Catalysed by phospho-N-acetylmuramoyl-pentapeptide-transferase: EUBELI_02046.
* Undecaprenyl-diphospho-N-acetylmuramoyl-L-alanyl-D-glutamyl-meso-2,6-diaminopimeloyl-D-alanyl-D-alanine <=> Undecaprenyl-diphospho-N-acetylmuramoyl-(N-acetylglucosamine)-L-alanyl-D-glutamyl-meso-2,6-diaminopimeloyl-D-alanyl-D-alanine. Undecaprenyl-diphospho-N-acetylmuramoyl-L-alanyl-D-glutamyl-meso-2,6-diaminopimeloyl-D-alanyl-D-alanine + UDP-N-acetyl-alpha-D-glucosamine <=> Undecaprenyl-diphospho-N-acetylmuramoyl-(N-acetylglucosamine)-L-alanyl-D-glutamyl-meso-2,6-diaminopimeloyl-D-alanyl-D-alanine + UDP (R05032, EC 2.4.1.227). Catalysed by UDP-N-acetylglucosamine--N-acetylmuramyl-(pentapeptide) pyrophosphoryl-undecaprenol N-acetylglucosamine transferase: EUBELI_00052.
* Sucrose <=> D-Glucose + D-Fructose. Sucrose + H2O <=> D-Fructose + D-Glucose (R00801, EC 3.2.1.20). Catalysed by alpha-glucosidase: EUBELI_01867.
* Cellobiose <=> D-Glucose. Cellobiose + H2O <=> 2 D-Glucose (R00306, EC 3.2.1.21). Catalysed by beta-glucosidase: EUBELI_20533.
* Cellobiose <=> D-Glucose 1-phosphate. Cellobiose + Orthophosphate <=> D-Glucose 1-phosphate + D-Glucose (R00952, EC 2.4.1.20). Catalysed by cellobiose phosphorylase: EUBELI_20532.
* Cellulose <=> Cellodextrin. Cellulose + H2O <=> Cellulose + Cellodextrin (R11307, EC 3.2.1.4). Catalysed by endoglucanase: EUBELI_20587.
* Cellodextrin <=> Cellobiose. Cellodextrin + (n-2) H2O <=> (n-2) D-Glucose + Cellobiose (R02887, EC 3.2.1.21). Catalysed by beta-glucosidase: EUBELI_20533.
* Cellodextrin <=> Cellobiose (R11308, EC 3.2.1.4). Catalysed by endoglucanase: EUBELI_20587.
* beta-D-Glucoside <=> D-Glucose. beta-D-Glucoside + H2O <=> D-Glucose + ROH (R03527, EC 3.2.1.21). Catalysed by beta-glucosidase: EUBELI_20533.
* D-Glucuronolactone <=> D-Glucarate. D-Glucuronolactone + NAD+ + 2 H2O <=> D-Glucarate + NADH + H+ (R02957, EC 1.2.1.3). Catalysed by aldehyde dehydrogenase (NAD+): EUBELI_00427.
* L-Xylulose <=> L-Xylulose 1-phosphate. ATP + L-Xylulose <=> ADP + L-Xylulose 1-phosphate (R01902, EC 2.7.1.5). Catalysed by rhamnulokinase: EUBELI_20224.
* L-Xylulose 1-phosphate <=> Glycolaldehyde. L-Xylulose 1-phosphate <=> Glycerone phosphate + Glycolaldehyde (R01785, EC 4.1.2.19). Catalysed by rhamnulose-1-phosphate aldolase: EUBELI_20222.
* Indole-3-acetaldehyde <=> Indole-3-acetate. Indole-3-acetaldehyde + NAD+ + H2O <=> Indole-3-acetate + NADH + H+ (R02678, EC 1.2.1.3). Catalysed by aldehyde dehydrogenase (NAD+): EUBELI_00427.
* Nicotinate D-ribonucleotide <=> Nicotinate. Nicotinate D-ribonucleotide + Diphosphate + ADP + Orthophosphate <=> Nicotinate + 5-Phospho-alpha-D-ribose 1-diphosphate + ATP + H2O + H+ (R01724, EC 6.3.4.21). Catalysed by nicotinate phosphoribosyltransferase: EUBELI_00163.
* Nicotinate D-ribonucleotide <=> Deamino-NAD+. Deamino-NAD+ + H2O <=> AMP + Nicotinate D-ribonucleotide (R03004, EC 3.6.1.22). Catalysed by NAD+ diphosphatase: EUBELI_01991.
* Nicotinate D-ribonucleoside <=> Nicotinate. Nicotinate D-ribonucleoside + Orthophosphate <=> Nicotinate + alpha-D-Ribose 1-phosphate + H+ (R02295, EC 2.4.2.1). Catalysed by purine-nucleoside phosphorylase: EUBELI_00963.
* NAD+ <=> NADP+. ATP + NAD+ <=> ADP + NADP+ (R00104, EC 2.7.1.23). Catalysed by NAD+ kinase: EUBELI_01082.
* NAD+ <=> Nicotinamide. NAD+ + Histone N6-acetyl-L-lysine + H2O <=> Nicotinamide + Histone-L-lysine + O-Acetyl-ADP-ribose + H+ (R10633, EC 2.3.1.286). Catalysed by NAD-dependent protein deacetylase/lipoamidase: EUBELI_01958.
* NAD+ <=> Nicotinamide. NAD+ + Protein N6-acetyl-L-lysine + H2O <=> Nicotinamide + Protein lysine + O-Acetyl-ADP-ribose + H+ (R10634, EC 2.3.1.286). Catalysed by NAD-dependent protein deacetylase/lipoamidase: EUBELI_01958.
